One subsystem of AGORA2 Enterococcus faecalis ERV129, a genome-scale metabolic model of Enterococcus faecalis ERV129, version 2.01: 5 reactions and 7 genes.

- H2O + selenomethionine ⇌ 2-Oxobutanoate + Methaneselenol + Ammonium in the cytosol. Cystathionine Gamma-Lyase (EC 4.4.1.1), encoded by 1134787.3.1941.peg. KEGG R04770.
- H2O + Se-Adenosylselenohomocysteine → Adenosine + Selenohomocysteine in the cytosol. Se-Adenosylselenohomocysteine Hydrolase (EC 3.3.1.1), encoded by HMPREF1330_RS14905 or WP_002383189.1. MetaNetX MNXR4794.
- Selenohomocysteine + L-serine → H2O + Selenocystathionine in the cytosol. Selanocystathionine Beta-Synthase (EC 4.2.1.22), encoded by HMPREF1330_RS13860. MetaNetX MNXR4803.
- ATP + H2O + Selenide → AMP + phosphate + Selenophosphate in the cytosol. Selenophosphate Synthase (EC 2.7.9.3), encoded by HMPREF1330_RS15910. MetaNetX MNXR84186.
- Selenophosphate + L-Seryl-tRNA(Sec) → H+ + phosphate + L-Selenocysteinyl-tRNA(Sec) in the cytosol. selenocysteine synthase (EC 2.9.1.1), encoded by WP_002382646.1 or HMPREF1330_RS15670.

Genes: 1134787.3.1941.peg, HMPREF1330_RS14905, WP_002383189.1, WP_002382646.1, HMPREF1330_RS15670, HMPREF1330_RS13860, HMPREF1330_RS15910

Subsystem: Selenoamino acid metabolism